One subsystem of 2702.93 (emmamglass/bacterialvaginosis_interactions), a genome-scale metabolic model of Gardnerella vaginalis: 8 reactions and 7 genes.
The model file names no subsystems; reactions are grouped by the subsystem or pathway that their identifiers have in BiGG, VMH, KEGG or MetaCyc, so a group may be only a fragment of its pathway.
Gene identifiers with a prefix, such as bsb:Bresu_0183, appear to be sequence matches in KEGG and can belong to other species.

1. Undecaprenyl-diphosphate phosphohydrolase, EC 3.6.1.27
   Bactoprenyl diphosphate + H2O -> Undecaprenylphosphate + Phosphate + 2 H+  (cytosol)
   Genes: bsb:Bresu_0183 or avc:NCTC10951_01946

2. Udpmurac(Oyl-L-Ala-D-Gamma-Glu-L-Lys-D-Ala-D-Ala):Undecaprenyl-Phosphate Phospho-N-Acetylmuramoyl-Pentapeptide-Transferase, EC 2.7.8.13
   UDPMurAc(oyl-L-Ala-D-gamma-Glu-L-Lys-D-Ala-D-Ala) + Undecaprenylphosphate <-> MurAc(oyl-L-Ala-D-gamma-Glu-L-Lys-D-Ala-D-Ala)-diphospho- undecaprenol + UMP  (cytosol)
   Genes: sij:SCIP_0877

3. Udp-N-Acetylmuramoyl-L-Alanyl-Gamma-D-Glutamyl-Meso-2,6-Diaminopimeloyl-D-Alanyl-D-Alanine:Undecaprenyl-Phosphate Phospho-N-Acetylmuramoyl-Pentapeptide-Transferase, EC 2.7.8.13
   UDP-N-acetylmuramoyl-L-alanyl-D-glutamyl-6-carboxy-L-lysyl-D-alanyl- D-alanine + Undecaprenylphosphate <-> UMP + Undecaprenyl-diphospho-N-acetylmuramoyl-L-alanyl-D-glutamyl-meso-2-6-diaminopimeloyl-D-alanyl-D-alanine  (cytosol)
   Genes: sij:SCIP_0877

4. Udp-N-Acetyl-D-Glucosamine:Undecaprenyl-Diphospho-N-Acetylmuramoyl-L-Alanyl-Gamma-D-Glutamyl-Meso-2,6-Diaminopimeloyl-D-Alanyl-D-Alanine 4-Beta-N-Acetylglucosaminlytransferase, EC 2.4.1.227
   Undecaprenyl-diphospho-N-acetylmuramoyl-L-alanyl-D-glutamyl-meso-2-6-diaminopimeloyl-D-alanyl-D-alanine + UDP-N-acetylglucosamine <-> Undecaprenyl-diphospho-N-acetylmuramoyl--N-acetylglucosamine-L-ala-D-glu-meso-2-6-diaminopimeloyl-D-ala-D-ala + UDP  (cytosol)
   Genes: bact:AB656_00985 or lxy:O159_16300

5. Udp-N-Acetyl-D-Glucosamine:N-Acetyl-Alpha-D-Muramyl(Oyl-L-Ala-Gamma-D-Glu-L-Lys-D-Ala-D-Ala)-Diphosphoundecaprenol 4-Beta-N-Acetylglucosaminlytransferase, EC 2.4.1.227
   MurAc(oyl-L-Ala-D-gamma-Glu-L-Lys-D-Ala-D-Ala)-diphospho- undecaprenol + UDP-N-acetylglucosamine <-> Undecaprenyl-diphospho-N-acetylmuramoyl-(N-acetylglucosamine)-L-alanyl-gamma-D-glutamyl-L-lysyl-D-alanyl-D-alanine + UDP  (cytosol)
   Genes: bact:AB656_00985 or lxy:O159_16300

6. Udp-N-Acetylmuramoyl-L-Alanyl-D-Glutamyl-L-Lysine:Alanyl-D-Alanine Ligase (Adp-Forming), EC 6.3.2.10
   UDP-N-acetylmuramoyl-L-alanyl-D-glutamyl-L-lysine + ATP + Ala-Ala <-> UDP-N-acetylmuramoyl-L-alanyl-D-glutamyl-L-lysyl-D-alanyl-D-alanine + ADP + Phosphate + H+  (cytosol)
   Genes: pdo:PSDT_0634 or slac:SKTS_14590

7. UDP-N-acetylmuramoyl-L-alanyl-D-glutamate:L-lysine ligase, EC 6.3.2.7
   ATP + L-Lysine + UDP-N-acetylmuramoyl-L-alanyl-D-glutamate -> UDP-N-acetylmuramoyl-L-alanyl-gamma-D-glutamyl-L-lysine + ADP + Phosphate + H+  (cytosol)

8. UDP-N-acetylmuramoyl-L-alanyl-D-glutamyl-L-lysine:alanyl-D-alanine, EC 6.3.2.10
   UDP-N-acetylmuramoyl-L-alanyl-gamma-D-glutamyl-L-lysine + ATP + Ala-Ala -> UDPMurAc(oyl-L-Ala-D-gamma-Glu-L-Lys-D-Ala-D-Ala) + ADP + Phosphate + H+  (cytosol)

Subsystem: Peptidoglycan biosynthesis